One subsystem of Model Exported from COBRA Toolbox (emilpaulitz/PCM), a genome-scale metabolic model of an organism or community that the file does not name: 5 reactions and 5 genes.

reaction | equation | compartment | EC | gene rule | PMID
D-glucose-6-phosphate:NADP+ 1-oxidoreductase | NADP+ + D-Glucose 6-phosphate + 0.00467452 prot_G00369 -> NADPH + 3 H+, proton + Glucono-delta-lactone-6-phosphate | chloroplast | 1.1.1.49 | ATCol_0_1G17950 | -
6-Phosphogluconolactonase | H2O, water + Glucono-delta-lactone-6-phosphate + 0.00244887 prot_G01285 -> H+, proton + 6-Phospho-D-gluconate | chloroplast | 3.1.1.31 | ATCol_0_5G30430 | -
D-glucose-6-phosphate:NADP+ 1-oxidoreductase | NADP+ + D-Glucose 6-phosphate + 0.00448611 prot_G00033 -> NADPH + 3 H+, proton + Glucono-delta-lactone-6-phosphate | chloroplast | 1.1.1.49 | ATCol_0_1G31920 | -
D-glucose-6-phosphate:NADP+ 1-oxidoreductase | NADP+ + D-Glucose 6-phosphate + 0.00447468 prot_G01430 -> NADPH + 3 H+, proton + Glucono-delta-lactone-6-phosphate | chloroplast | 1.1.1.49 | ATCol_0_5G20450 | -
D-glucose-6-phosphate:NADP+ 1-oxidoreductase | NADP+ + D-Glucose 6-phosphate + 0.00436579 prot_G01190 -> NADPH + 3 H+, proton + Glucono-delta-lactone-6-phosphate | chloroplast | 1.1.1.49 | ATCol_0_5G35030 | -

Subsystem: MetaCyc:pentose phosphate pathway (oxidative branch) I